Pathway: Peroxisome - Synechococcus sp. KORDI-49
KEGG pathway synr04146
Organism: Synechococcus sp. KORDI-49 (Prokaryotes > Bacteria > Cyanobacteriota > Synechococcus)
Derived from the reference map by orthology, which does not show that the pathway is active here.
Class: Cellular Processes > Transport and catabolism

Genes
- KR49_05220: long-chain fatty acid--CoA ligase [K01897; EC 6.2.1.3]
- KR49_02915: alanine--glyoxylate aminotransferase [K00830; EC 2.6.1.44, 2.6.1.45, 2.6.1.51]
- KR49_09775: isocitrate dehydrogenase [K00031; EC 1.1.1.42]
